Pathway: Sulfur relay system - Vibrio cholerae O1 IEC224
KEGG pathway vci04122
Organism: Vibrio cholerae O1 IEC224 (Prokaryotes > Bacteria > other Gammaproteobacteria > Vibrio)
Genes are placed on KEGG's reference pathway by orthology. The organism may not use every step.
Class: Genetic Information Processing > Folding, sorting and degradation

[Interactions and regulation (reference wiring, genes placed by orthology)]
O3Y_03475 [iscS] activates O3Y_16438 [TST].
O3Y_03475 [iscS] activates O3Y_00110 [tusA]/O3Y_10420 [tusA].
O3Y_00110 [tusA]/O3Y_10420 [tusA] activates O3Y_01650 [tusD].
O3Y_01650 [tusD] activates O3Y_01655 [tusC] and O3Y_06305 [tusE].
O3Y_06305 [tusE] activates mnmA by binding.
moaD binds O3Y_16428 [moeB].
moaD activates O3Y_04770 [MOCS2B].
O3Y_03475 [iscS] activates O3Y_16428 [moeB].
O3Y_01660 [tusB] activates O3Y_01655 [tusC].
O3Y_03475 [iscS] activates O3Y_04155 [thiI].
O3Y_04155 [thiI] binds O3Y_00295 [thiF].
O3Y_00300 [thiS] activates O3Y_00295 [thiF].

[Genes]
O3Y_03475: cysteine desulfurase [K04487; EC 2.8.1.7]
O3Y_16438: thiosulfate/3-mercaptopyruvate sulfurtransferase [K01011; EC 2.8.1.1, 2.8.1.2]
O3Y_00110: sulfur transfer protein SirA [K04085; EC 2.8.1.-]
O3Y_10420: hypothetical protein [K04085; EC 2.8.1.-]
O3Y_01660: tRNA 2-thiouridine synthesizing protein B [K07237]
O3Y_01655: tRNA 2-thiouridine synthesizing protein C [K07236]
O3Y_01650: sulfur transfer complex subunit TusD [K07235; EC 2.8.1.-]
O3Y_06305: tRNA 2-thiouridine synthesizing protein E [K11179; EC 2.8.1.-]
mnmA (O3Y_05255): tRNA-specific 2-thiouridylase MnmA [K00566; EC 2.8.1.13]
O3Y_04770: molybdenum cofactor biosynthesis protein E [K03635; EC 2.8.1.12]
moaA (O3Y_04750): molybdenum cofactor biosynthesis protein A [K03639; EC 4.1.99.22]
moaD (O3Y_04765): molybdopterin synthase small subunit [K03636]
O3Y_16428: molybdopterin biosynthesis protein MoeB [K21029; EC 2.7.7.80]
moaC (O3Y_04760): molybdenum cofactor biosynthesis protein MoaC [K03637; EC 4.6.1.17]
O3Y_04755: molybdenum cofactor biosynthesis protein B [K03638; EC 2.7.7.75]
O3Y_04155: tRNA s(4)U8 sulfurtransferase [K03151; EC 2.8.1.4]
O3Y_00300: sulfur carrier protein ThiS [K03154]
O3Y_00295: ThiF protein [K03148; EC 2.7.7.73]
